# Cardiolipin Biosynthesis CL(8:0/i-18:0/i-24:0/a-25:0) (SMP0460357)

Organism: Homo sapiens
Category: Metabolite Pathway / Metabolic

## Summary
Cardiolipin (CL) is an important component of the inner mitochondrial membrane where it constitutes about 20% of the total lipid composition. It is essential for the optimal function of numerous enzymes that are involved in mitochondrial energy metabolism (Wikipedia). Cardiolipin biosynthesis occurs mainly in the mitochondria, but there also exists an alternative synthesis route for CDP-diacylglycerol that takes place in the endoplasmic reticulum. This second route may supplement this pathway. All membrane-localized enzymes are coloured dark green in the image. First, dihydroxyacetone phosphate (or glycerone phosphate) from glycolysis is used by the cytosolic enzyme glycerol-3-phosphate dehydrogenase [NAD(+)] to synthesize sn-glycerol 3-phosphate. Second, the mitochondrial outer membrane enzyme glycerol-3-phosphate acyltransferase esterifies an acyl-group to the sn-1 position of sn-glycerol 3-phosphate to form 1-acyl-sn-glycerol 3-phosphate (lysophosphatidic acid or LPA). Third, the enzyme 1-acyl-sn-glycerol-3-phosphate acyltransferase converts LPA into phosphatidic acid (PA or 1,2-diacyl-sn-glycerol 3-phosphate) by esterifying an acyl-group to the sn-2 position of the glycerol backbone. PA is then transferred to the inner mitochondrial membrane to continue cardiolipin synthesis. Fourth, magnesium-dependent phosphatidate cytidylyltransferase catalyzes the conversion of PA into CDP-diacylglycerol. Fifth, CDP-diacylglycerol--glycerol-3-phosphate 3-phosphatidyltransferase synthesizes phosphatidylglycerophosphate (PGP). Sixth, phosphatidylglycerophosphatase and protein-tyrosine phosphatase dephosphorylates PGP to form phosphatidylglycerol (PG). Last, cardiolipin synthase catalyzes the synthesis of cardiolipin by transferring a phosphatidyl group from a second CDP-diacylglycerol to PG. It requires a divalent metal cation cofactor.

## Proteins
Glycerol-3-phosphate dehydrogenase [NAD(+)], cytoplasmic (GPD1, P21695); 1-Acyl-sn-glycerol-3-phosphate acyltransferase epsilon (AGPAT5, Q9NUQ2); Phosphatidate cytidylyltransferase 2 (CDS2, O95674); CDP-diacylglycerol--glycerol-3-phosphate 3-phosphatidyltransferase, mitochondrial (PGS1, Q32NB8); Phosphatidylglycerophosphatase and protein-tyrosine phosphatase 1 (PTPMT1, Q8WUK0); Cardiolipin synthase (CRLS1, Q9UJA2); Glycerol-3-phosphate acyltransferase

## Genes in the diagram
GPAM

## Metabolites
CDP-DG(i-24:0/a-25:0); Coenzyme A; Cytidine monophosphate; Cytidine triphosphate; Dihydroxyacetone phosphate; Glycerol 3-phosphate; Hydrogen Ion; Isooctadecanoyl-CoA; LysoPA(8:0/0:0); NAD; NADH; Octanoyl-CoA; PA(8:0/i-18:0); PG(16:0/16:0); Phosphate; Pyrophosphate; Water

## Reactions among these elements
1. Dihydroxyacetone phosphate + NADH => Glycerol 3-phosphate + NAD; catalyst: Glycerol-3-phosphate dehydrogenase [NAD(+)], cytoplasmic (GPD1)
2. Octanoyl-CoA + Glycerol 3-phosphate => Coenzyme A + LysoPA(8:0/0:0); catalyst: Glycerol-3-phosphate acyltransferase (GPAM)
3. LysoPA(8:0/0:0) + Isooctadecanoyl-CoA => Coenzyme A + PA(8:0/i-18:0); catalyst: 1-Acyl-sn-glycerol-3-phosphate acyltransferase epsilon

## References
PMID 16678169, PMID 21173190, PMID 22409430, PMID 16460752, PMID 24549054, PMID 7772607, PMID 14702039, PMID 17974005